The Consensus Genome-Scale Metabolic Model of Yeast (vttresearch/Comp2GPR): genome-scale metabolic model of Saccharomyces cerevisiae S288C
File yeast-GEM_GPRuler_rules.xml in the GitHub repository vttresearch/Comp2GPR.

The model has 4131 reactions, 2806 metabolites and 719 genes. Metabolites by compartment: cytoplasm 880, mitochondrion 359, extracellular 281, endoplasmic reticulum membrane 240, lipid particle 145, mitochondrial membrane 145, peroxisome 137, endoplasmic reticulum 135, cell envelope 121, vacuolar membrane 86, nucleus 82, Golgi membrane 79, Golgi 61, vacuole 55.

Subsystems (reactions, genes):
- Glycerophospholipid metabolism: 472, 22
- Glycerolipid metabolism: 365, 21
- Exchange reaction: 274, 57
- Transport [c, e]: 268, 102
- Inositol phosphate metabolism: 213, 20
- SLIME reaction: 188, 0
- Sphingoglycolipid metabolism: 170, 0
- Transport [c, m]: 131, 104
- Purine metabolism: 98, 50
- Sphingolipid metabolism: 88, 9
- Fatty acid degradation: 82, 6
- Transport [erm, lp]: 78, 3
- Transport [c, erm]: 72, 99
- Pyrimidine metabolism: 66, 26
- Transport [ce, erm]: 60, 21
- Transport [c, v]: 57, 99
- Transport [c, n]: 49, 116
- Fatty acid biosynthesis: 46, 6
- Transport [c, p]: 45, 99
- Biosynthesis of unsaturated fatty acids: 44, 4
- Steroid biosynthesis: 43, 7
- Transport [er, g]: 41, 6
- Transport [erm, gm]: 41, 6
- tRNA metabolism: 40, 40
- Transport [erm, vm]: 40, 8
- Transport [c, ce]: 36, 104
- Glycolysis / gluconeogenesis: 35, 29
- Fatty acid ester pathway: 35, 10
- Terpenoid backbone biosynthesis: 34, 8
- Transport [c, lp]: 34, 99
- Glycine, serine and threonine metabolism: 33, 14
- Cysteine and methionine metabolism: 31, 16
- Arginine and proline metabolism: 31, 7
- Transport [c, er]: 30, 99
- Transport [erm, mm]: 30, 20
- Glutathione metabolism: 27, 18
- N-glycan biosynthesis: 25, 13
- Pyruvate metabolism: 24, 21
- Valine, leucine and isoleucine metabolism: 23, 8
- Nicotinate and nicotinamide metabolism: 22, 8
- Alanine, aspartate and glutamate metabolism: 21, 29
- Phenylalanine, tyrosine and tryptophan biosynthesis: 21, 13
- Tryptophan metabolism: 21, 11
- Complex alcohol metabolism: 21, 9
- Starch and sucrose metabolism: 20, 10
- Citrate cycle (TCA cycle): 20, 10
- Thiamine metabolism: 18, 4
- Porphyrin and chlorophyll metabolism: 17, 10
- Alternate carbon metabolism: 17, 8
- Transport [c, g]: 17, 99
- Riboflavin metabolism: 16, 8
- Sulfur metabolism: 16, 8
- Pentose phosphate pathway: 16, 18
- Folate biosynthesis: 15, 6
- Oxidative phosphorylation: 15, 109
- Transport [c, mm]: 15, 101
- Transport [c, vm]: 14, 100
- Histidine metabolism: 13, 8
- Fructose and mannose metabolism: 13, 9
- Ubiquinone and other terpenoid-quinone biosynthesis: 12, 2
- Vitamin b6 metabolism: 12, 8
- One carbon pool by folate: 12, 2
- Dipeptidases: 12, 0
- Pantothenate and coa biosynthesis: 11, 9
- Arginine biosynthesis: 11, 9
- Lysine metabolism: 10, 103
- Tyrosine metabolism: 10, 2
- Glyoxylate and dicarboxylate metabolism: 10, 4
- Amino sugar and nucleotide sugar metabolism: 10, 8
- Galactose metabolism: 10, 5
- Glycosylphosphatidylinositol (gpi)-anchor biosynthesis: 9, 7
- Phenylalanine metabolism: 9, 104
- Pentose and glucuronate interconversions: 9, 1
- Growth: 9, 80
- Transport [erm, n]: 8, 74
- Transport [vm, gm]: 8, 7
- Transport [vm, ce]: 8, 22
- Nitrogen metabolism: 7, 1
- Butanoate metabolism: 6, 3
- Arachidonic acid metabolism: 6, 0
- Transport [c, gm]: 6, 99
- Transport [m, mm]: 6, 34
- Methylglyoxal metabolism: 6, 0
- Lipoic acid metabolism: 6, 0
- Biotin metabolism: 5, 1
- C5-branched dibasic acid metabolism: 5, 1
- Transport [erm, er]: 5, 6
- Transport [p, m]: 5, 34
- Propanoate metabolism: 4, 1
- Phosphatidylinositol signaling system: 4, 2
- Beta-alanine metabolism: 4, 0
- Cyclic nucleotide metabolism: 3, 1
- Carnitine metabolism: 3, 3
- Cellular response to anaerobic conditions: 3, 0
- Transport[c, e]: 3, 102
- Ascospore biosynthesis: 2, 0
- Superoxide metabolism: 2, 2
- Other: 2, 0
- Ascorbate and aldarate metabolism: 2, 0
- Taurine and hypotaurine metabolism: 2, 0
- Transport [e, ce]: 1, 19
- Transport [m, v]: 1, 33
- Threonylcarbamoyladenosine metabolism: 1, 1
- Peptidyl-diphthamide biosynthetic process: 1, 1
- DNA repair: 1, 1
- Insect hormone biosynthesis: 1, 0
- Transport between c and e: 1, 102

Biomass reaction biomass pseudoreaction: 55.3 ATP + 55.3 H2O + lipid + protein + carbohydrate + RNA + DNA + cofactor + ion => 55.3 ADP + biomass + 55.3 H+ + 55.3 phosphate